The Consensus Genome-Scale Metabolic Model of Yeast (hongzhonglu/digital_cell_course): Transport [c, g]
Organism: Saccharomyces cerevisiae S288C
14 reactions and 2 genes.

reaction | equation | compartment | EC | gene rule | PMID
r_1165: GDP-mannose antiport | GDP-alpha-D-mannose [cytoplasm] + GMP [Golgi] → GDP-alpha-D-mannose [Golgi] + GMP [cytoplasm] | several | - | VRG4 [YGL225W] | 9395539
r_1803: GDP-alpha-D-mannose transport | GDP-alpha-D-mannose [cytoplasm] ⇌ GDP-alpha-D-mannose [Golgi] | several | - | VRG4 [YGL225W] | -
r_1801: GDP transport | GDP [Golgi] ⇌ GDP [cytoplasm] | several | - | - | -
r_1826: H+ diffusion | H+ [cytoplasm] ⇌ H+ [Golgi] | several | - | - | -
r_2095: water diffusion | H2O [cytoplasm] ⇌ H2O [Golgi] | several | - | - | -
r_4051: ceramide transport | ceramide backbone [Golgi] → ceramide backbone [cytoplasm] | several | - | - | -
r_4052: inositol phosphomannosylinositol phosphoceramide transport | inositol phosphomannosylinositol phosphoceramide backbone [Golgi] → inositol phosphomannosylinositol phosphoceramide backbone [cytoplasm] | several | - | - | -
r_4053: inositol-P-ceramide transport | inositol-P-ceramide backbone [Golgi] → inositol-P-ceramide backbone [cytoplasm] | several | - | - | -
r_4054: mannosylinositol phosphorylceramide transport | mannosylinositol phosphorylceramide backbone [Golgi] → mannosylinositol phosphorylceramide backbone [cytoplasm] | several | - | - | -
r_4263: Anion/proton exchange transporter GEF1 (CLC protein GEF1) (ClC-A) (ClC-Y1) (Voltage-gated chloride channel) [Cleaved into: GEF1 N-terminal; GEF1 C-terminal] | chloride [Golgi] ⇌ chloride [cytoplasm] | several | - | GEF1 [YJR040W] | -
r_4607: phosphate transport | phosphate [cytoplasm] ⇌ phosphate [Golgi] | several | - | - | -
r_4609: UDP transport | UDP [cytoplasm] ⇌ UDP [Golgi] | several | - | - | -
r_4611: UMP transport | UMP [cytoplasm] ⇌ UMP [Golgi] | several | - | - | -
r_4628: UDP-N-acetyl-alpha-D-glucosamine transport | UDP-N-acetyl-alpha-D-glucosamine [cytoplasm] ⇌ UDP-N-acetyl-alpha-D-glucosamine [Golgi] | several | - | - | -